One subsystem of AGORA2 Escherichia coli DEC7C, a genome-scale metabolic model of Escherichia coli DEC7C, version 2.01: 39 reactions and 36 genes.

1. R07384
   CMP + 2 H+ + Plasmenylethanolamine ⇌ 1-Alkenyl-2-acylglycerol + CDP-ethanolamine(1-)  (cytosol)
   Genes: WP_000964131.1 or ECDEC7C_RS23045
   MetaNetX MNXR17268

2. Ethanolamine ammonia-lyase, EC 4.3.1.7
   Ethanolamine → Acetaldehyde + Ammonium  (cytosol)
   Genes: ECDEC7C_RS11060 or (ECDEC7C_RS11065 or WP_000372364.1) or (ECDEC7C_RS18080 or WP_000423742.1)
   Rhea 15316; KEGG R00749; MetaNetX MNXR97968

3. Ethanolamine phosphorylase, EC 4.99.1.-
   Ethanolamine + phosphate → (2-Aminoethyl)phosphonate + Hydrogen peroxide  (cytosol)
   Genes: ECDEC7C_RS06300
   MetaNetX MNXR15609

4. glucosamine-1-phosphate N-acetyltransferase, EC 2.3.1.157
   Acetyl-CoA + D-Glucosamine 1-phosphate → N-Acetyl-D-glucosamine 1-phosphate + CoA + H+  (cytosol)
   Genes: 868167.3.4324_5_4.peg
   MetaNetX MNXR2417

5. glutamine synthetase (uaaAgld), EC 6.3.1.2
   ATP + Ammonium + Undecaprenyl-diphospho-N-acetylmuramoyl-(N-acetylglucosamine)-L-alanyl-D-glutamyl-L-lysyl-D-alanyl-D-alanine → ADP + H+ + phosphate + Undecaprenyl-diphospho-N-acetylmuramoyl-(N-acetylglucosamine)-L-alanyl-D-glutaminyl-L-lysyl-D-alanyl-D-alanine  (cytosol)
   Genes: ECDEC7C_RS03455
   MetaNetX MNXR83019

6. 3-hydroxybutyryl-CoA dehydrogenase, EC 1.1.1.157
   3-hydroxyadipyl-CoA + NAD+ → 2 H+ + NADH + 3-Oxoadipyl-CoA  (cytosol)

7. Hexadecanoyl(palmitoyl)-glycerol-3-phosphate O-acyltransferase
   Glycerol 3-phosphate + fa6coa,Iso-C16:0 CoA Isohexadecanoyl-CoA ⇌ 1-hexadecanoyl-sn-glycerol 3-phosphate + CoA  (cytosol)
   Genes: (ECDEC7C_RS02475 or WP_001272796.1) or (ECDEC7C_RS18505 and ECDEC7C_RS07825)
   MetaNetX MNXR80496

8. phosphoglucosamine mutase, EC 5.4.2.10
   D-Glucosamine 1-phosphate ⇌ D-Glucosamine 6-phosphate  (cytosol)
   Genes: 868167.3.3649_3.peg
   MetaNetX MNXR4183

9. Stearoyl-glycerol-3-phosphate O-acyltransferase
   Glycerol 3-phosphate + Stearoyl-CoA (n-C18:0CoA) → 1-octadecanoyl-sn-glycerol 3-phosphate + CoA  (cytosol)
   Genes: (ECDEC7C_RS02475 or WP_001272796.1) or (ECDEC7C_RS18505 and ECDEC7C_RS07825)
   MetaNetX MNXR92341

10. Tetradecanoyl-CoA(myristoyl)-glycerol-3-phosphate O-acyltransferase
   Glycerol 3-phosphate + Tetradecanoyl-CoA (n-C14:0CoA) ⇌ 1-tetradecanoyl-sn-glycerol 3-phosphate + CoA  (cytosol)
   Genes: (ECDEC7C_RS02475 or WP_001272796.1) or (ECDEC7C_RS18505 and ECDEC7C_RS07825)
   MetaNetX MNXR28660

11. dTDP-4-amino-4,6-dideoxy-D-glucose transaminase, EC 2.6.1.59
   dTDP-4-dehydro-6-deoxy-alpha-D-glucose(2-) + L-glutamate → 2-Oxoglutarate + dTDP-4-amino-4,6-dideoxy-D-galactose  (cytosol)
   Genes: ECDEC7C_RS03860
   MetaNetX MNXR76035

12. dTDP-4-amino-4,6-dideoxy-D-glucose acetyltransferase, EC 2.3.1.210
   Acetyl-CoA + dTDP-4-amino-4,6-dideoxy-D-galactose → CoA + dTDP-4-acetamido-4,6-dideoxy-D-galactose + H+  (cytosol)
   Genes: ECDEC7C_RS03865
   MetaNetX MNXR94268

13. DTDP-4-Dehydrorhamnose 3, 5-Epimerase, EC 5.1.3.13
   dTDP-4-dehydro-6-deoxy-alpha-D-glucose(2-) → dTDP-4-dehydro-6-deoxy-L-mannose(2-)  (cytosol)
   MetaNetX MNXR74752

14. myristoyl-lipoteichoic acid synthesis (n=24), linked, N-acetylglucosamine substituted, EC 2.7.8.-
   Myristoyllipoteichoic acid (n=24), linked, unsubstituted + 24 UDP-N-acetyl-alpha-D-glucosamine(2-) ⇌ 24 H+ + Myristoyllipoteichoic acid (n=24), linked, N-acetyl-D-glucosamine + 24 UDP  (cytosol)
   Genes: ECDEC7C_RS03895
   MetaNetX MNXR67455

15. palmitoyl-lipoteichoic acid synthesis (n=24), linked, N-acetylglucosamine substituted, EC 2.7.8.-
   Palmitoyllipoteichoic acid (n=24), linked, unsubstituted + 24 UDP-N-acetyl-alpha-D-glucosamine(2-) ⇌ 24 H+ + Palmitoyllipoteichoic acid (n=24), linked, N-acetyl-D-glucosamine + 24 UDP  (cytosol)
   Genes: ECDEC7C_RS03895
   MetaNetX MNXR67454

16. stearoyl-lipoteichoic acid synthesis (n=24), linked, N-acetylglucosamine substituted, EC 2.7.8.-
   Stearoyllipoteichoic acid (n=24), linked, unsubstituted + 24 UDP-N-acetyl-alpha-D-glucosamine(2-) ⇌ 24 H+ + Stearoyllipoteichoic acid (n=24), linked, N-acetyl-D-glucosamine + 24 UDP  (cytosol)
   Genes: ECDEC7C_RS03895
   MetaNetX MNXR67456

17. anteisopentadecanoyl-lipoteichoic acid synthesis (n=24), linked, N-acetylglucosamine substituted, EC 2.7.8.-
   Anteisopentadecanoyllipoteichoic acid (n=24), linked, unsubstituted + 24 UDP-N-acetyl-alpha-D-glucosamine(2-) ⇌ Anteisopentadecanoyllipoteichoic acid (n=24), linked, N-acetyl-D-glucosamine + 24 H+ + 24 UDP  (cytosol)
   Genes: ECDEC7C_RS03895
   MetaNetX MNXR67461

18. anteisoheptadecanoyl-lipoteichoic acid synthesis (n=24), linked, N-acetylglucosamine substituted, EC 2.7.8.-
   Anteisoheptadecanoyllipoteichoic acid (n=24), linked, unsubstituted + 24 UDP-N-acetyl-alpha-D-glucosamine(2-) ⇌ Anteisoheptadecanoyllipoteichoic acid (n=24), linked, N-acetyl-D-glucosamine + 24 H+ + 24 UDP  (cytosol)
   Genes: ECDEC7C_RS03895
   MetaNetX MNXR67458

19. isotetradecanoyl-lipoteichoic acid synthesis (n=24), linked, N-acetylglucosamine substituted, EC 2.7.8.-
   Isotetradecanoyllipoteichoic acid (n=24), linked, unsubstituted + 24 UDP-N-acetyl-alpha-D-glucosamine(2-) ⇌ 24 H+ + Isotetradecanoyllipoteichoic acid (n=24), linked, N-acetyl-D-glucosamine + 24 UDP  (cytosol)
   Genes: ECDEC7C_RS03895
   MetaNetX MNXR67459

20. isopentadecanoyl-lipoteichoic acid synthesis (n=24), linked, N-acetylglucosamine substituted, EC 2.7.8.-
   Isopentadecanoyllipoteichoic acid (n=24), linked, unsubstituted + 24 UDP-N-acetyl-alpha-D-glucosamine(2-) ⇌ 24 H+ + Isopentadecanoyllipoteichoic acid (n=24), linked, N-acetyl-D-glucosamine + 24 UDP  (cytosol)
   Genes: ECDEC7C_RS03895
   MetaNetX MNXR67460

21. isohexadecanoyl-lipoteichoic acid synthesis (n=24), linked, N-acetylglucosamine substituted, EC 2.7.8.-
   Isohexadecanoyllipoteichoic acid (n=24), linked, unsubstituted + 24 UDP-N-acetyl-alpha-D-glucosamine(2-) ⇌ 24 H+ + Isohexadecanoyllipoteichoic acid (n=24), linked, N-acetyl-D-glucosamine + 24 UDP  (cytosol)
   Genes: ECDEC7C_RS03895
   MetaNetX MNXR67462

22. isoheptadecanoyl-lipoteichoic acid synthesis (n=24), linked, N-acetylglucosamine substituted, EC 2.7.8.-
   Isoheptadecanoyllipoteichoic acid (n=24), linked, unsubstituted + 24 UDP-N-acetyl-alpha-D-glucosamine(2-) ⇌ 24 H+ + Isoheptadecanoyllipoteichoic acid (n=24), linked, N-acetyl-D-glucosamine + 24 UDP  (cytosol)
   Genes: ECDEC7C_RS03895
   MetaNetX MNXR67457

23. UDP-N-acetylenolpyruvoylglucosamine reductase, EC 1.1.1.158
   H+ + NADPH + UDP-N-acetyl-3-O-(1-carboxyvinyl)-D-glucosamine → NADP+ + UDP-N-acetylmuramate  (cytosol)
   Genes: WP_001016666.1 or ECDEC7C_RS02905
   MetaNetX MNXR55988

24. UDP-N-acetylmuramoyl-L-alanine synthetase, EC 6.3.2.8
   L-alanine + ATP + UDP-N-acetylmuramate → ADP + H+ + phosphate + UDP-N-acetylmuramoyl-L-alanine  (cytosol)
   Genes: ECDEC7C_RS23025 or (WP_000044868.1 or WP_000919231.1)
   MetaNetX MNXR55986

25. UDP-N-acetylmuramoyl-L-alanyl-D-glutamate synthetase, EC 6.3.2.9
   ATP + D-Glutamate + UDP-N-acetylmuramoyl-L-alanine → ADP + H+ + phosphate + UDP-N-acetylmuramoyl-L-alanyl-D-glutamate  (cytosol)
   Genes: ECDEC7C_RS23040
   MetaNetX MNXR5205

26. UDP-N-acetylmuramoyl-L-alanyl-D-glutamate:L-lysine ligase
   ATP + L-lysine + UDP-N-acetylmuramoyl-L-alanyl-D-glutamate ⇌ ADP + H+ + phosphate + UDP-N-acetylmuramoyl-L-alanyl-alpha-D-glutamyl-L-lysine  (cytosol)
   Genes: WP_000192748.1 or ECDEC7C_RS08680

27. UDP-N-acetylmuramoyl-L-alanyl-D-glutamyl-meso-2,6-diaminopimelate synthetase, EC 6.3.2.13
   meso-2,6-Diaminoheptanedioate + ATP + UDP-N-acetylmuramoyl-L-alanyl-D-glutamate → ADP + H+ + phosphate + UDP-N-acetylmuramoyl-L-alanyl-D-gamma-glutamyl-meso-2,6-diaminopimelate  (cytosol)
   Genes: ECDEC7C_RS23055
   MetaNetX MNXR5186

28. UDP-N-acetylmuramoyl-L-alanyl-D-glutamyl-meso-2,6-diaminopimeloyl-D-alanyl-D-alanine synthetase, EC 6.3.2.15
   D-Alanyl-D-alanine + ATP + UDP-N-acetylmuramoyl-L-alanyl-D-gamma-glutamyl-meso-2,6-diaminopimelate → ADP + H+ + phosphate + UDP-N-acetylmuramoyl-L-alanyl-D-glutamyl-meso-2,6-diaminopimeloyl-D-alanyl-D-alanine  (cytosol)
   MetaNetX MNXR5251

29. phospho-N-acetylmuramoyl-pentapeptide-transferase (meso-2,6-diaminopimelate), EC 2.7.8.13
   Undecaprenyl phosphate + UDP-N-acetylmuramoyl-L-alanyl-D-glutamyl-meso-2,6-diaminopimeloyl-D-alanyl-D-alanine → Undecaprenyl-diphospho-N-acetylmuramoyl-L-alanyl-D-glutamyl-meso-2,6-diaminopimeloyl-D-alanyl-D-alanine + UMP  (cytosol)
   Genes: WP_000964131.1 or ECDEC7C_RS23045
   MetaNetX MNXR4101

30. UDP-N-acetylglucosamine-N-acetylmuramyl-(pentapeptide)pyrophosphoryl-undecaprenol N-acetylglucosamine transferase, EC 2.4.1.227
   UDP-N-acetyl-alpha-D-glucosamine(2-) + Undecaprenyl-diphospho-N-acetylmuramoyl-L-alanyl-D-glutamyl-meso-2,6-diaminopimeloyl-D-alanyl-D-alanine → H+ + Undecaprenyl-diphospho-N-acetylmuramoyl-(N-acetylglucosamine)-L-ala-D-glu-meso-2,6-diaminopimeloyl-D-ala-D-ala + UDP  (cytosol)
   Genes: ECDEC7C_RS23030 or WP_000016559.1
   MetaNetX MNXR55985

31. glutamine synthetase (uaagmda), EC 6.3.1.2
   ATP + Ammonium + Undecaprenyl-diphospho-N-acetylmuramoyl-(N-acetylglucosamine)-L-ala-D-glu-meso-2,6-diaminopimeloyl-D-ala-D-ala → ADP + H+ + phosphate + Undecaprenyl-diphospho-N-acetylmuramoyl-(N-acetylglucosamine)-L-alanyl-D-glutaminyl-meso-2,6-diaminopimeloyl-D-alanyl-D-alanine  (cytosol)
   Genes: ECDEC7C_RS03455
   MetaNetX MNXR83021

32. Peptidoglycan subunit synthesis
   Peptidoglycan polymer (n-1 subunits) + H+ + Undecaprenyl-diphospho-N-acetylmuramoyl-(N-acetylglucosamine)-L-ala-D-glu-meso-2,6-diaminopimeloyl-D-ala-D-ala → Peptidoglycan polymer (n subunits) + CO2 + Undecaprenyl diphosphate  (cytosol)
   Genes: ECDEC7C_RS22750 or ECDEC7C_RS06165
   MetaNetX MNXR67415

33. undecaprenyl-diphosphatase, EC 3.6.1.27
   H2O + Undecaprenyl diphosphate → H+ + phosphate + Undecaprenyl phosphate  (cytosol)
   Genes: ECDEC7C_RS07835 or WP_001281927.1 or WP_001324525.1
   MetaNetX MNXR55989

34. UDP-N-acetylglucosamine:undecaprenylphosphate N-acetylglucosamine -1-phosphate transferase, EC 2.7.8.33
   UDP-N-acetyl-alpha-D-glucosamine(2-) + Undecaprenyl phosphate → UMP + Undecaprenyl diphospho N-acetyl-glucosamine  (cytosol)
   Genes: ECDEC7C_RS03895
   MetaNetX MNXR81467

35. phospho-N-acetylmuramoyl-pentapeptide-transferase (gamma-glutamate), EC 2.7.8.13
   UDP-N-acetylmuramoyl-L-alanyl-gamma-D-glutamyl-L-lysyl-D-alanyl-D-alanine + Undecaprenyl phosphate → Undecaprenyl-diphospho-N-acetylmuramoyl-L-alanyl-gamma-D-glutamyl-L-lysyl-D-alanyl-D-alanine + UMP  (cytosol)
   Genes: ECDEC7C_RS23045 or WP_000964131.1
   MetaNetX MNXR55822

36. UDP-N-acetylglucosamine-N-acetylmuramyl-(pentapeptide)pyrophosphoryl-undecaprenol N-acetylglucosamine transferase, EC 2.4.1.227
   Undecaprenyl-diphospho-N-acetylmuramoyl-L-alanyl-gamma-D-glutamyl-L-lysyl-D-alanyl-D-alanine + UDP-N-acetyl-alpha-D-glucosamine(2-) → H+ + Undecaprenyl-diphospho-N-acetylmuramoyl-(N-acetylglucosamine)-L-alanyl-gamma-D-glutamyl-L-lysyl-D-alanyl-D-alanine + UDP  (cytosol)
   Genes: WP_000016559.1 or ECDEC7C_RS23030
   MetaNetX MNXR55984

37. glutamine synthetase (uaaGgla), EC 6.3.1.2
   ATP + Ammonium + Undecaprenyl-diphospho-N-acetylmuramoyl-(N-acetylglucosamine)-L-alanyl-gamma-D-glutamyl-L-lysyl-D-alanyl-D-alanine → ADP + H+ + phosphate + Undecaprenyl-diphospho-N-acetylmuramoyl-(N-acetylglucosamine)-L-alanyl-D-isoglutaminyl-L-lysyl-D-alanyl-D-alanine  (cytosol)
   Genes: ECDEC7C_RS03455
   MetaNetX MNXR83020

38. Undecaprenyl diphosphate synthase, EC 2.5.1.31
   Farnesyl diphosphate + 8 Isopentenyl diphosphate → 8 Diphosphate + Undecaprenyl diphosphate  (cytosol)
   Genes: ECDEC7C_RS22640
   MetaNetX MNXR55990

39. URFGTT, EC 2.1.1.-
   2-Octaprenyl-6-methoxy-1,4-benzoquinone + S-Adenosyl-L-methionine → 2-Octaprenyl-3-methyl-6-methoxy-1,4-benzoquinone + S-Adenosyl-L-homocysteine + H+  (cytosol)
   Genes: 868167.3.4416_13.peg
   MetaNetX MNXR56039

Genes: ECDEC7C_RS03895, WP_000192748.1, ECDEC7C_RS08680, WP_000964131.1, ECDEC7C_RS23045, ECDEC7C_RS11060, ECDEC7C_RS11065, WP_000372364.1, ECDEC7C_RS18080, WP_000423742.1, ECDEC7C_RS06300, 868167.3.4324_5_4.peg, ECDEC7C_RS03455, ECDEC7C_RS02475, WP_001272796.1, ECDEC7C_RS18505, ECDEC7C_RS07825, ECDEC7C_RS22750, ECDEC7C_RS06165, 868167.3.3649_3.peg, ECDEC7C_RS03865, ECDEC7C_RS03860, ECDEC7C_RS23055, WP_000016559.1, ECDEC7C_RS23030, ECDEC7C_RS23040, ECDEC7C_RS23025, WP_000044868.1, WP_000919231.1, WP_001016666.1, ECDEC7C_RS02905, ECDEC7C_RS07835, WP_001281927.1, WP_001324525.1, ECDEC7C_RS22640, 868167.3.4416_13.peg

Subsystem: Cell wall biosynthesis